# Cardiolipin Biosynthesis CL(i-14:0/i-15:0/i-12:0/i-17:0) (SMP0062738, PW063693)

Organism: Homo sapiens
Category: Disease

## Summary
Cardiolipin (CL) is an important component of the inner mitochondrial membrane where it constitutes about 20% of the total lipid composition. It is essential for the optimal function of numerous enzymes that are involved in mitochondrial energy metabolism. (Wikipedia) Cardiolipin biosynthesis occurs mainly in the mitochondria, but there also exists an alternative synthesis route for CDP-diacylglycerol that takes place in the endoplasmic reticulum. This second route may supplement this pathway. All membrane-localized enzymes are coloured dark green in the image. First, dihydroxyacetone phosphate (or glycerone phosphate) from glycolysis is used by the cytosolic enzyme glycerol-3-phosphate dehydrogenase [NAD(+)] to synthesize sn-glycerol 3-phosphate. Second, the mitochondrial outer membrane enzyme glycerol-3-phosphate acyltransferase esterifies an acyl-group to the sn-1 position of sn-glycerol 3-phosphate to form 1-acyl-sn-glycerol 3-phosphate (lysophosphatidic acid or LPA). Third, the enzyme 1-acyl-sn-glycerol-3-phosphate acyltransferase converts LPA into phosphatidic acid (PA or 1,2-diacyl-sn-glycerol 3-phosphate) by esterifying an acyl-group to the sn-2 position of the glycerol backbone. PA is then transferred to the inner mitochondrial membrane to continue cardiolipin synthesis. Fourth, magnesium-dependent phosphatidate cytidylyltransferase catalyzes the conversion of PA into CDP-diacylglycerol. Fifth, CDP-diacylglycerol--glycerol-3-phosphate 3-phosphatidyltransferase synthesizes phosphatidylglycerophosphate (PGP). Sixth, phosphatidylglycerophosphatase and protein-tyrosine phosphatase dephosphorylates PGP to form phosphatidylglycerol (PG). Last, cardiolipin synthase catalyzes the synthesis of cardiolipin by transferring a phosphatidyl group from a second CDP-diacylglycerol to PG. It requires a divalent metal cation cofactor. Newly synthesized cardiolipins undergo remodeling, a process carried out by the enzyme tafazzin. A mutated tafazzin gene disrupts this post-synthetic remodeling and causes Barth syndrome (BTHS), an X-linked human disease (PMID: 16973164). BTHS patients seem to lack acyl specificity and consequently, many potential cardiolipin species can exist (PMID: 16226238).

## Reactions
1. NADH + Dihydroxyacetone phosphate + Hydrogen Ion => NAD + Glycerol 3-phosphate; enzyme: Glycerol-3-phosphate dehydrogenase [NAD(+)], cytoplasmic (GPD1)
2. Isotetradecanoyl-CoA + Glycerol 3-phosphate => Coenzyme A + LPA(i-14:0/0:0); enzyme: Glycerol-3-phosphate acyltransferase 1, mitochondrial (GPAM)
3. LPA(i-14:0/0:0) + Isopentadecanoyl-CoA => Coenzyme A + PA(i-14:0/i-15:0); enzyme: 1-acyl-sn-glycerol-3-phosphate acyltransferase epsilon (AGPAT5)
4. Cytidine triphosphate + PA(i-14:0/i-15:0) => CDP-DG(i-14:0/i-15:0) + Pyrophosphate; enzyme: Phosphatidate cytidylyltransferase 2 (CDS2); EC 2.7.7.41
5. CDP-DG(i-14:0/i-15:0) + Glycerol 3-phosphate => PGP(i-14:0/i-15:0) + Cytidine monophosphate; enzyme: CDP-diacylglycerol--glycerol-3-phosphate 3-phosphatidyltransferase, mitochondrial (PGS1); EC 2.7.8.5
6. PGP(i-14:0/i-15:0) + Water => PG(i-14:0/i-15:0) + Phosphate; enzyme: Phosphatidylglycerophosphatase and protein-tyrosine phosphatase 1 (PTPMT1)
7. CDP-DG(i-12:0/i-17:0) + PG(i-14:0/i-15:0) => Cytidine monophosphate + CL(i-14:0/i-15:0/i-12:0/i-17:0); enzyme: Cardiolipin synthase (CRLS1)

## Linked pathways
Glycolysis via Dihydroxyacetone phosphate

## Proteins
Phosphatidate cytidylyltransferase 2 (CDS2, O95674); Cardiolipin synthase (CRLS1, Q9UJA2); CDP-diacylglycerol--glycerol-3-phosphate 3-phosphatidyltransferase, mitochondrial (PGS1, Q32NB8); Glycerol-3-phosphate acyltransferase 1, mitochondrial (GPAM, Q9HCL2); Glycerol-3-phosphate dehydrogenase [NAD(+)], cytoplasmic (GPD1, P21695); Phosphatidylglycerophosphatase and protein-tyrosine phosphatase 1 (PTPMT1, Q8WUK0); 1-acyl-sn-glycerol-3-phosphate acyltransferase epsilon (AGPAT5, Q9NUQ2)

## Metabolites
CDP-DG(i-12:0/i-17:0); CDP-DG(i-14:0/i-15:0); CL(i-14:0/i-15:0/i-12:0/i-17:0); Coenzyme A; Cytidine monophosphate; Cytidine triphosphate; Dihydroxyacetone phosphate; Glycerol 3-phosphate; Hydrogen Ion; Isopentadecanoyl-CoA; Isotetradecanoyl-CoA; LPA(i-14:0/0:0); NAD; NADH; PA(i-14:0/i-15:0); PG(i-14:0/i-15:0); PGP(i-14:0/i-15:0); Phosphate; Pyrophosphate; Water

## References
PMID 16678169, PMID 21173190, PMID 22409430, PMID 18238778, PMID 16460752, PMID 24549054, PMID 7772607, PMID 14702039, PMID 17974005